A KEGG organism pathway
Organism: Brucella melitensis bv. 3 Ether (Prokaryotes > Bacteria > Alphaproteobacteria > Brucella)
The steps and any description are KEGG's general ones. This genome's genes are matched to them by orthology.

Reaction sequence 1
Step 1: Pantothenate => D-4'-Phosphopantothenate. ATP + Pantothenate <=> ADP + D-4'-Phosphopantothenate (R03018, EC 2.7.1.33). Catalysed by type I pantothenate kinase: coaA (DK62_1494).
Step 2: D-4'-Phosphopantothenate => (R)-4'-Phosphopantothenoyl-L-cysteine. CTP + D-4'-Phosphopantothenate + L-Cysteine <=> CMP + Diphosphate + (R)-4'-Phosphopantothenoyl-L-cysteine (R04231, EC 6.3.2.5). Catalysed by phosphopantothenoylcysteine decarboxylase / phosphopantothenate---cysteine ligase: coaBC (DK62_2393).
Step 3: (R)-4'-Phosphopantothenoyl-L-cysteine => Pantetheine 4'-phosphate. (R)-4'-Phosphopantothenoyl-L-cysteine <=> Pantetheine 4'-phosphate + CO2 (R03269, EC 4.1.1.36). Catalysed by phosphopantothenoylcysteine decarboxylase / phosphopantothenate---cysteine ligase: coaBC.
Step 4: Pantetheine 4'-phosphate <=> Dephospho-CoA. ATP + Pantetheine 4'-phosphate <=> Diphosphate + Dephospho-CoA (R03035, EC 2.7.7.3). Catalysed by pantetheine-phosphate adenylyltransferase: coaD (DK62_326).
Step 5: Dephospho-CoA => CoA. ATP + Dephospho-CoA <=> ADP + CoA (R00130, EC 2.7.1.24). Catalysed by dephospho-CoA kinase: coaE (DK62_1511).

Reaction sequence 2
Step 1: Uracil <=> 5,6-Dihydrouracil. 5,6-Dihydrouracil + NAD+ <=> Uracil + NADH + H+ (R00977, EC 1.3.1.1). Catalysed by dihydropyrimidine dehydrogenase (NAD+) subunit PreT: DK62_1098; dihydropyrimidine dehydrogenase (NAD+) subunit PreA: DK62_1099.
Step 2: 5,6-Dihydrouracil => 3-Ureidopropionate. 5,6-Dihydrouracil + H2O <=> 3-Ureidopropionate (R02269, EC 3.5.2.2). Catalysed by dihydropyrimidinase: hydA (DK62_1104).
Step 3: 3-Ureidopropionate => beta-Alanine. 3-Ureidopropionate + H2O <=> beta-Alanine + CO2 + Ammonia (R00905, EC 3.5.1.6). Catalysed by beta-ureidopropionase / N-carbamoyl-L-amino-acid hydrolase: DK62_1103.
Step 4: New starting compound: Thymine => (R)-5,6-Dihydrothymine. (R)-5,6-Dihydrothymine + NAD+ <=> Thymine + NADH + H+ (R11026, EC 1.3.1.1). Catalysed by dihydropyrimidine dehydrogenase (NAD+) subunit PreT: DK62_1098; dihydropyrimidine dehydrogenase (NAD+) subunit PreA: DK62_1099.
Step 5: (R)-5,6-Dihydrothymine => (R)-3-Ureidoisobutyrate. (R)-5,6-Dihydrothymine + H2O <=> (R)-3-Ureidoisobutyrate (R03055, EC 3.5.2.2). Catalysed by dihydropyrimidinase: hydA.
Step 6: (R)-3-Ureidoisobutyrate => (R)-3-Amino-2-methylpropanoate. (R)-3-Ureidoisobutyrate + H2O <=> (R)-3-Amino-2-methylpropanoate + CO2 + Ammonia (R04666, EC 3.5.1.6). Catalysed by beta-ureidopropionase / N-carbamoyl-L-amino-acid hydrolase: DK62_1103.

Reaction sequence 3 (genes listed for only part of it)
Step 1: L-Valine <=> 3-Methyl-2-oxobutanoic acid. L-Valine + 2-Oxoglutarate <=> 3-Methyl-2-oxobutanoic acid + L-Glutamate (R01214, EC 2.6.1.42). Catalysed by branched-chain amino acid aminotransferase: DK62_2768.
Step 2: 3-Methyl-2-oxobutanoic acid => 2-Dehydropantoate. 5,10-Methylenetetrahydrofolate + 3-Methyl-2-oxobutanoic acid + H2O <=> Tetrahydrofolate + 2-Dehydropantoate (R01226, EC 2.1.2.11). Catalysed by 3-methyl-2-oxobutanoate hydroxymethyltransferase: panB (DK62_1054).
Step 3: 2-Dehydropantoate <=> (R)-Pantoate. Reaction R02472. No gene is listed for this step.
Step 4: New starting compound: L-Aspartate => beta-Alanine. Reaction R00489. No gene is listed for this step.
Step 5: (R)-Pantoate + beta-Alanine => Pantothenate. ATP + (R)-Pantoate + beta-Alanine <=> AMP + Diphosphate + Pantothenate (R02473, EC 6.3.2.1). Catalysed by pantoate--beta-alanine ligase: panC (DK62_1055).

Further reactions
3-Aminopropanal => beta-Alanine. 3-Aminopropanal + NAD+ + H2O <=> beta-Alanine + NADH + H+ (R00904, EC 1.2.1.3). Catalysed by aldehyde dehydrogenase (NAD+): DK62_2398, DK62_2439, aldA (DK62_2764).
Pantetheine 4'-phosphate <=> Dephospho-CoA. Dephospho-CoA + H2O <=> Pantetheine 4'-phosphate + AMP (R03036, EC 3.6.1.9). Catalysed by nucleoside triphosphate diphosphatase: DK62_358.
CoA + Apo-[acyl-carrier protein] => Acyl-carrier protein + Adenosine 3',5'-bisphosphate. CoA + Apo-[acyl-carrier protein] <=> Adenosine 3',5'-bisphosphate + Acyl-carrier protein (R01625, EC 2.7.8.7). Catalysed by holo-[acyl-carrier protein] synthase: acpS (DK62_745); enterobactin synthetase component D / holo-[acyl-carrier protein] synthase: DK62_2236.
Pyruvate => (S)-2-Acetolactate. (S)-2-Acetolactate + CO2 <=> 2 Pyruvate (R00226, EC 2.2.1.6). Catalysed by acetolactate synthase I/II/III large subunit: DK62_2510, ilvB (DK62_48); acetolactate synthase I/III small subunit: ilvN (DK62_49).
(S)-2-Acetolactate => (R)-2,3-Dihydroxy-3-methylbutanoate. (R)-2,3-Dihydroxy-3-methylbutanoate + NADP+ <=> (S)-2-Acetolactate + NADPH + H+ (R04439, EC 1.1.1.86). Catalysed by ketol-acid reductoisomerase: ilvC (DK62_55).
(R)-2,3-Dihydroxy-3-methylbutanoate => 3-Methyl-2-oxobutanoic acid. (R)-2,3-Dihydroxy-3-methylbutanoate <=> 3-Methyl-2-oxobutanoic acid + H2O (R04441, EC 4.2.1.9). Catalysed by dihydroxy-acid dehydratase: ilvD (DK62_1308).
Pantetheine => Pantetheine 4'-phosphate. ATP + Pantetheine <=> ADP + Pantetheine 4'-phosphate (R02971, EC 2.7.1.33). Catalysed by type I pantothenate kinase: coaA.
N-((R)-Pantothenoyl)-L-cysteine => (R)-4'-Phosphopantothenoyl-L-cysteine. ATP + N-((R)-Pantothenoyl)-L-cysteine <=> ADP + (R)-4'-Phosphopantothenoyl-L-cysteine (R04391, EC 2.7.1.33). Catalysed by type I pantothenate kinase: coaA.

This pathway is Pantothenate and CoA biosynthesis - Brucella melitensis bv. 3 Ether.
KEGG pathway bmee00770
Class: Metabolism > Metabolism of cofactors and vitamins

Modules complete in this genome
Valine/isoleucine biosynthesis, pyruvate => valine / 2-oxobutanoate => isoleucine (M00019)
Pyrimidine degradation, uracil => beta-alanine, thymine => 3-aminoisobutanoate (M00046)
Coenzyme A biosynthesis, pantothenate => CoA (M00120)
